One subsystem of Path2Models BMID000000140597, a genome-scale metabolic model of Treponema pallidum (strain Nichols): 7 reactions and 3 genes.
The model assigns no subsystems; reactions are grouped by the KEGG pathway of their KEGG reaction, so a group may be only a fragment of its pathway. Arrows are two-way because the pipeline did not curate directions.

- adenine + 5-S-methyl-5-thio-alpha-D-ribofuranose <-> 5'-S-methyl-5'-thioadenosine + H2O in the intracellular. Methylthioadenosine methylthioribohydrolase (EC 3.2.2.16, 3.2.2.9), encoded by TP0170.
- H2O + ATP + L-methionine zwitterion <-> diphosphate(3-) + S-adenosyl-L-methionine + phosphate in the intracellular. ATP:L-methionine S-adenosyltransferase (EC 2.5.1.6), encoded by TP0794.
- adenine + S-(5-deoxy-D-ribos-5-yl)-L-homocysteine zwitterion <-> S-adenosyl-L-homocysteine + H2O in the intracellular. S-Adenosyl-L-homocysteine homocysteinylribohydrolase (EC 3.2.2.9), encoded by TP0170.
- 2-oxoglutarate + L-cysteate(1-) <-> 3-sulfonatopyruvate(2-) + L-glutamate in the intracellular. L-cysteate:2-oxoglutarate aminotransferase (EC 2.6.1.1), encoded by TP0223.
- 2-oxoglutarate + 3-sulfino-L-alanine <-> 3-sulfinyl-pyruvate + L-glutamate in the intracellular. 3-sulfino-L-alanine:2-oxoglutarate aminotransferase (EC 2.6.1.-, 2.6.1.1), encoded by TP0223.
- 2-oxoglutarate + L-cysteine zwitterion <-> 3-mercaptopyruvate + L-glutamate in the intracellular. L-Cysteine:2-oxoglutarate aminotransferase (EC 2.6.1.1, 2.6.1.3), encoded by TP0223.
- 2-oxoglutarate + L-cysteine zwitterion <-> 3-mercaptopyruvate + glutamate(1-) in the intracellular. L-cysteine:2-oxoglutarate aminotransferase (EC 2.6.1.1), encoded by TP0223.

Genes: TP0170, TP0794, TP0223

Subsystem: Cysteine and methionine metabolism